Fructose and mannose metabolism - Flavobacterium sp. SLB02
KEGG pathway flz00051
Organism: Flavobacterium sp. SLB02 (Prokaryotes > Bacteria > Bacteroidota > Flavobacterium)
The steps and any description are KEGG's general ones. This genome's genes are matched to them by orthology.
Only part of this genome's gene assignments is listed here.
Class: Metabolism > Carbohydrate metabolism

[Reactions]
D-Mannose 6-phosphate <=> D-Mannose 1-phosphate (R01818, EC 5.4.2.8). Catalysed by phosphomannomutase: glmM (GIY83_03565).
D-Fructose 6-phosphate => D-Fructose 1,6-bisphosphate. ATP + D-Fructose 6-phosphate <=> ADP + D-Fructose 1,6-bisphosphate (R00756, EC 2.7.1.11). Catalysed by 6-phosphofructokinase 1: pfkA (GIY83_03020).
D-Fructose 1,6-bisphosphate => D-Fructose 6-phosphate. D-Fructose 1,6-bisphosphate + H2O <=> D-Fructose 6-phosphate + Orthophosphate (R00762, EC 3.1.3.11). Catalysed by fructose-1,6-bisphosphatase I: GIY83_22135.
D-Fructose 1,6-bisphosphate <=> D-Glyceraldehyde 3-phosphate. D-Fructose 1,6-bisphosphate <=> Glycerone phosphate + D-Glyceraldehyde 3-phosphate (R01068, EC 4.1.2.13). Catalysed by fructose-bisphosphate aldolase, class II: fbaA (GIY83_17590).
D-Fructose 1-phosphate <=> Glycerone phosphate + D-Glyceraldehyde (R02568, EC 4.1.2.13). Catalysed by fructose-bisphosphate aldolase, class II: fbaA.
1,4-beta-D-Mannan => D-Mannose. 1,4-beta-D-Mannan + (n-1) H2O <=> n D-Mannose (R01332, EC 3.2.1.78). Catalysed by mannan endo-1,4-beta-mannosidase: GIY83_00595.
alpha-D-Glucose <=> D-Fructose (R00878, EC 5.3.1.5). Catalysed by xylose isomerase: xylA (GIY83_07105), xylA (GIY83_20970).
D-Allose 6-phosphate <=> D-Allulose 6-phosphate (R09030, EC 5.3.1.6). Catalysed by ribose 5-phosphate isomerase B: rpiB (GIY83_19820).
D-Mannitol 1-phosphate <=> Mannitol. D-Mannitol 1-phosphate + H2O <=> Mannitol + Orthophosphate (R02167, EC 3.1.3.22). Catalysed by mannitol-1-/sugar-/sorbitol-6-/2-deoxyglucose-6-phosphatase: hxpB (GIY83_10085).

[Modules complete in this genome]
GDP-Man biosynthesis, Fru-6P => GDP-Man (M01000)
